Carbon fixation in photosynthetic organisms in Gardnerella vaginalis
Subsystem of 2702.194 (emmamglass/bacterialvaginosis_interactions), a genome-scale metabolic model of Gardnerella vaginalis. It holds 3 reactions and 3 genes.
The model file names no subsystems; reactions are grouped by the subsystem or pathway that their identifiers have in BiGG, VMH, KEGG or MetaCyc, so a group may be only a fragment of its pathway.
The model names genes by KEGG entries, such as gvg:HMPREF0421_20791. These are probably homologs, not this organism's own genes.

reaction | equation | compartment | EC | gene rule | PMID
rxn31366_c: Transketolase, Putative | D-fructose-6-phosphate + Glyceraldehyde3-phosphate <-> D-Xylulose5-phosphate + D-Erythrose4-phosphate | cytosol | 2.2.1.1 | gvg:HMPREF0421_20791 | -
rxn31868_c: Sedoheptulose 1,7-Bisphosphate D-Glyceraldehyde-3-Phosphate-Lyase | Glycerone-phosphate + D-Erythrose4-phosphate <-> Sedoheptulose 1,7-bisphosphate | cytosol | 4.1.2.-, 4.1.2.13 | gvg:HMPREF0421_20056 | -
rxn15060_c: D-fructose-6-phosphate D-erythrose-4-phosphate-lyase (adding phosphate, acetyl-phosphate-forming) | 6-O-phosphonato-beta-D-fructofuranose + Phosphate -> H2O + Acetylphosphate + D-Erythrose4-phosphate | cytosol | 4.1.2.22 | gvg:HMPREF0421_20576 | -

Genes: gvg:HMPREF0421_20791, gvg:HMPREF0421_20576, gvg:HMPREF0421_20056